Biosynthesis of vancomycin group antibiotics in Streptococcus agalactiae serotype Ia (strain GD201008-001)
Subsystem of Path2Models BMID000000142526, a genome-scale metabolic model of Streptococcus agalactiae serotype Ia (strain GD201008-001). It holds 1 reaction and 1 gene.
The model assigns no subsystems; reactions are grouped by the KEGG pathway of their KEGG reaction, so a group may be only a fragment of its pathway. Arrows are two-way because the pipeline did not curate directions.

- H2O + dTDP-4-dehydro-6-deoxy-alpha-D-glucose ⇌ dTDP-alpha-D-glucose in the intracellular. dTDPglucose 4,6-hydro-lyase (EC 4.2.1.46), encoded by A964_1171.